# Metabolic pathways - Sideroxydans lithotrophicus (part 2 of 6)
KEGG pathway slt01100
Organism: Sideroxydans lithotrophicus (Prokaryotes > Bacteria > Betaproteobacteria > Sideroxydans)
Genes are placed on KEGG's reference pathway by orthology. The organism may not use every step.

[Glycolysis (Embden-Meyerhof pathway), glucose => pyruvate (module M00001, complete in this genome)]
Step 9: 2-Phospho-D-glycerate <=> Phosphoenolpyruvate. 2-Phospho-D-glycerate <=> Phosphoenolpyruvate + H2O (R00658, EC 4.2.1.11). Catalysed by enolase 1/2/3: Slit_1884.
Step 10: Phosphoenolpyruvate <=> Pyruvate. ATP + Pyruvate <=> ADP + Phosphoenolpyruvate (R00200, EC 2.7.1.40). Catalysed by pyruvate kinase: Slit_0017.

[Lysine biosynthesis, succinyl-DAP pathway, aspartate => lysine (module M00016, complete in this genome)]
Step 1: L-Aspartate <=> 4-Phospho-L-aspartate. ATP + L-Aspartate <=> ADP + 4-Phospho-L-aspartate (R00480, EC 2.7.2.4). Catalysed by aspartate kinase: Slit_1506.
Step 2: 4-Phospho-L-aspartate <=> L-Aspartate 4-semialdehyde. L-Aspartate 4-semialdehyde + Orthophosphate + NADP+ <=> 4-Phospho-L-aspartate + NADPH + H+ (R02291, EC 1.2.1.11). Catalysed by aspartate-semialdehyde dehydrogenase: Slit_2121.
Step 3: L-Aspartate 4-semialdehyde <=> (2S,4S)-4-Hydroxy-2,3,4,5-tetrahydrodipicolinate. L-Aspartate 4-semialdehyde + Pyruvate <=> (2S,4S)-4-Hydroxy-2,3,4,5-tetrahydrodipicolinate + H2O (R10147, EC 4.3.3.7). Catalysed by 4-hydroxy-tetrahydrodipicolinate synthase: Slit_2290.
Step 4: (2S,4S)-4-Hydroxy-2,3,4,5-tetrahydrodipicolinate <=> 2,3,4,5-Tetrahydrodipicolinate. 2,3,4,5-Tetrahydrodipicolinate + NAD+ + H2O <=> (2S,4S)-4-Hydroxy-2,3,4,5-tetrahydrodipicolinate + NADH + H+ (R04198, EC 1.17.1.8). Catalysed by 4-hydroxy-tetrahydrodipicolinate reductase: Slit_1051. Alternatively: 2,3,4,5-Tetrahydrodipicolinate + NADP+ + H2O <=> (2S,4S)-4-Hydroxy-2,3,4,5-tetrahydrodipicolinate + NADPH + H+ (R04199, EC 1.17.1.8). Catalysed by 4-hydroxy-tetrahydrodipicolinate reductase: Slit_1051.
Step 5: 2,3,4,5-Tetrahydrodipicolinate <=> N-Succinyl-2-L-amino-6-oxoheptanedioate. Succinyl-CoA + 2,3,4,5-Tetrahydrodipicolinate + H2O <=> CoA + N-Succinyl-2-L-amino-6-oxoheptanedioate (R04365, EC 2.3.1.117). Catalysed by 2,3,4,5-tetrahydropyridine-2,6-dicarboxylate N-succinyltransferase: Slit_1442.
Step 6: N-Succinyl-2-L-amino-6-oxoheptanedioate <=> N-Succinyl-LL-2,6-diaminoheptanedioate. N-Succinyl-LL-2,6-diaminoheptanedioate + 2-Oxoglutarate <=> N-Succinyl-2-L-amino-6-oxoheptanedioate + L-Glutamate (R04475, EC 2.6.1.17). Catalysed by acetylornithine/N-succinyldiaminopimelate aminotransferase: Slit_1024; N-succinyldiaminopimelate aminotransferase: Slit_1443.
Step 7: N-Succinyl-LL-2,6-diaminoheptanedioate <=> LL-2,6-Diaminoheptanedioate. N-Succinyl-LL-2,6-diaminoheptanedioate + H2O <=> Succinate + LL-2,6-Diaminoheptanedioate (R02734, EC 3.5.1.18). Catalysed by succinyl-diaminopimelate desuccinylase: Slit_1439.
Step 8: LL-2,6-Diaminoheptanedioate <=> meso-2,6-Diaminoheptanedioate (R02735, EC 5.1.1.7). Catalysed by diaminopimelate epimerase: Slit_0148.
Step 9: meso-2,6-Diaminoheptanedioate <=> L-Lysine. meso-2,6-Diaminoheptanedioate <=> L-Lysine + CO2 (R00451, EC 4.1.1.20). Catalysed by diaminopimelate decarboxylase: Slit_0475.

[Pimeloyl-ACP biosynthesis, BioC-BioH pathway, malonyl-ACP => pimeloyl-ACP (module M00572, complete in this genome)]
Step 1: Malonyl-[acyl-carrier protein] <=> Malonyl-[acp] methyl ester. S-Adenosyl-L-methionine + Malonyl-[acyl-carrier protein] <=> S-Adenosyl-L-homocysteine + Malonyl-[acp] methyl ester (R09543, EC 2.1.1.197). Catalysed by malonyl-CoA O-methyltransferase: Slit_2586.
Step 2: Malonyl-[acp] methyl ester <=> 3-Ketoglutaryl-[acp] methyl ester. Malonyl-[acp] methyl ester + Malonyl-[acyl-carrier protein] <=> 3-Ketoglutaryl-[acp] methyl ester + CO2 + Acyl-carrier protein (R10115, EC 2.3.1.179, 2.3.1.41). Catalysed by 3-oxoacyl-[acyl-carrier-protein] synthase I: Slit_0350, Slit_0356; 3-oxoacyl-[acyl-carrier-protein] synthase II: Slit_0447, Slit_1532.
Step 3: 3-Ketoglutaryl-[acp] methyl ester <=> 3-Hydroxyglutaryl-[acp] methyl ester. 3-Ketoglutaryl-[acp] methyl ester + NADPH + H+ <=> 3-Hydroxyglutaryl-[acp] methyl ester + NADP+ (R10116, EC 1.1.1.100). Catalysed by 3-oxoacyl-[acyl-carrier protein] reductase: Slit_0353, Slit_1530.
Step 4: 3-Hydroxyglutaryl-[acp] methyl ester <=> Enoylglutaryl-[acp] methyl ester. 3-Hydroxyglutaryl-[acp] methyl ester <=> Enoylglutaryl-[acp] methyl ester + H2O (R10117, EC 4.2.1.59). Catalysed by 3-hydroxyacyl-[acyl-carrier-protein] dehydratase: Slit_0365, Slit_1640.
Step 5: Enoylglutaryl-[acp] methyl ester <=> Glutaryl-[acp] methyl ester. Enoylglutaryl-[acp] methyl ester + NADPH + H+ <=> Glutaryl-[acp] methyl ester + NADP+ (R10118, EC 1.3.1.10). Catalysed by enoyl-[acyl-carrier protein] reductase I: Slit_1799.
Step 6: Glutaryl-[acp] methyl ester <=> 3-Ketopimeloyl-[acp] methyl ester. Glutaryl-[acp] methyl ester + Malonyl-[acyl-carrier protein] <=> 3-Ketopimeloyl-[acp] methyl ester + CO2 + Acyl-carrier protein (R10119, EC 2.3.1.179, 2.3.1.41). Catalysed by 3-oxoacyl-[acyl-carrier-protein] synthase I: Slit_0350, Slit_0356; 3-oxoacyl-[acyl-carrier-protein] synthase II: Slit_0447, Slit_1532.
Step 7: 3-Ketopimeloyl-[acp] methyl ester <=> 3-Hydroxypimeloyl-[acp] methyl ester. 3-Ketopimeloyl-[acp] methyl ester + NADPH + H+ <=> 3-Hydroxypimeloyl-[acp] methyl ester + NADP+ (R10120, EC 1.1.1.100). Catalysed by 3-oxoacyl-[acyl-carrier protein] reductase: Slit_0353, Slit_1530.
Step 8: 3-Hydroxypimeloyl-[acp] methyl ester <=> Enoylpimeloyl-[acp] methyl ester. 3-Hydroxypimeloyl-[acp] methyl ester <=> Enoylpimeloyl-[acp] methyl ester + H2O (R10121, EC 4.2.1.59). Catalysed by 3-hydroxyacyl-[acyl-carrier-protein] dehydratase: Slit_0365, Slit_1640.
Step 9: Enoylpimeloyl-[acp] methyl ester <=> Pimeloyl-[acyl-carrier protein] methyl ester. Enoylpimeloyl-[acp] methyl ester + NADPH + H+ <=> Pimeloyl-[acyl-carrier protein] methyl ester + NADP+ (R10122, EC 1.3.1.10). Catalysed by enoyl-[acyl-carrier protein] reductase I: Slit_1799.
Step 10: Pimeloyl-[acyl-carrier protein] methyl ester <=> Pimeloyl-[acyl-carrier protein]. Pimeloyl-[acyl-carrier protein] methyl ester + H2O <=> Pimeloyl-[acyl-carrier protein] + Methanol (R09725, EC 3.1.1.85). Catalysed by pimeloyl-[acyl-carrier protein] methyl ester esterase: Slit_2587.

[Ubiquinone biosynthesis, prokaryotes, chorismate (+ polyprenyl-PP) => ubiquinol (module M00117, complete in this genome)]
Step 1: Chorismate <=> 4-Hydroxybenzoate. 4-Hydroxybenzoate + Pyruvate <=> Chorismate (R01302, EC 4.1.3.40). Catalysed by chorismate lyase / 3-hydroxybenzoate synthase: Slit_0372.
Step 2: 4-Hydroxybenzoate + all-trans-Polyprenyl diphosphate <=> 4-Hydroxy-3-polyprenylbenzoate. all-trans-Polyprenyl diphosphate + 4-Hydroxybenzoate <=> 4-Hydroxy-3-polyprenylbenzoate + Diphosphate (R05000, EC 2.5.1.39). Catalysed by 4-hydroxybenzoate polyprenyltransferase: Slit_0310.
Step 3: 4-Hydroxy-3-polyprenylbenzoate <=> 2-Polyprenylphenol. 2-Polyprenylphenol + CO2 <=> 4-Hydroxy-3-polyprenylbenzoate (R04985, EC 4.1.1.98). Catalysed by 4-hydroxy-3-polyprenylbenzoate decarboxylase: Slit_0181; flavin prenyltransferase: Slit_0429.
Step 4: 2-Polyprenylphenol <=> 2-Polyprenyl-6-hydroxyphenol. 2-Polyprenylphenol + NADPH + H+ + Oxygen <=> 2-Polyprenyl-6-hydroxyphenol + NADP+ + H2O (R08768, EC 1.14.13.240). Catalysed by 2-polyprenylphenol 6-hydroxylase: Slit_0290.
Step 5: 2-Polyprenyl-6-hydroxyphenol <=> 2-Polyprenyl-6-methoxyphenol. 2-Polyprenyl-6-hydroxyphenol + S-Adenosyl-L-methionine <=> 2-Polyprenyl-6-methoxyphenol + S-Adenosyl-L-homocysteine (R08769, EC 2.1.1.222). Catalysed by 2-polyprenyl-6-hydroxyphenyl methylase / 3-demethylubiquinone-9 3-methyltransferase: Slit_2069.
Step 6: 2-Polyprenyl-6-methoxyphenol <=> 2-Methoxy-6-all-trans-polyprenyl-1,4-benzoquinol. 2-Polyprenyl-6-methoxyphenol + Oxygen <=> 2-Methoxy-6-all-trans-polyprenyl-1,4-benzoquinol + H2O (R12658, EC 1.14.13.-). Catalysed by 2-octaprenyl-6-methoxyphenol hydroxylase: Slit_0049.
Step 7: 2-Methoxy-6-all-trans-polyprenyl-1,4-benzoquinol <=> 5-Methoxy-2-methyl-3-(all-trans-polyprenyl)benzene-1,4-diol. S-Adenosyl-L-methionine + 2-Methoxy-6-all-trans-polyprenyl-1,4-benzoquinol <=> S-Adenosyl-L-homocysteine + 5-Methoxy-2-methyl-3-(all-trans-polyprenyl)benzene-1,4-diol (R09737, EC 2.1.1.201). Catalysed by demethylmenaquinone methyltransferase / 2-methoxy-6-polyprenyl-1,4-benzoquinol methylase: Slit_0362, Slit_2969.
Step 8: 5-Methoxy-2-methyl-3-(all-trans-polyprenyl)benzene-1,4-diol <=> 3-Demethylubiquinol. 5-Methoxy-2-methyl-3-(all-trans-polyprenyl)benzene-1,4-diol + Reduced acceptor + Oxygen <=> 3-Demethylubiquinol + Acceptor + H2O (R12067, EC 1.14.99.60). Catalysed by 3-demethoxyubiquinol 3-hydroxylase: Slit_2474.
Step 9: 3-Demethylubiquinol <=> Ubiquinol. S-Adenosyl-L-methionine + 3-Demethylubiquinol <=> S-Adenosyl-L-homocysteine + Ubiquinol (R12657, EC 2.1.1.64). Catalysed by 2-polyprenyl-6-hydroxyphenyl methylase / 3-demethylubiquinone-9 3-methyltransferase: Slit_2069.

[Deoxyribonucleotide biosynthesis, ADP/GDP/CDP/UDP => dATP/dGTP/dCTP/dUTP (module M00053, complete in this genome)]
Step 1: ADP <=> dADP. dADP + Thioredoxin disulfide + H2O <=> Thioredoxin + ADP (R02017, EC 1.17.4.1). Catalysed by ribonucleoside-diphosphate reductase alpha chain: Slit_2241, Slit_2631; ribonucleoside-diphosphate reductase beta chain: Slit_2630.
Step 2: dADP <=> dATP. ATP + dADP <=> ADP + dATP (R01137, EC 2.7.4.6). Catalysed by nucleoside-diphosphate kinase: Slit_1410.
Step 3: New starting compound: GDP <=> dGDP. dGDP + Thioredoxin disulfide + H2O <=> GDP + Thioredoxin (R02019, EC 1.17.4.1). Catalysed by ribonucleoside-diphosphate reductase alpha chain: Slit_2241, Slit_2631; ribonucleoside-diphosphate reductase beta chain: Slit_2630.
Step 4: dGDP <=> dGTP. ATP + dGDP <=> ADP + dGTP (R01857, EC 2.7.4.6). Catalysed by nucleoside-diphosphate kinase: Slit_1410.
Step 5: New starting compound: CDP <=> dCDP. dCDP + Thioredoxin disulfide + H2O <=> Thioredoxin + CDP (R02024, EC 1.17.4.1). Catalysed by ribonucleoside-diphosphate reductase alpha chain: Slit_2241, Slit_2631; ribonucleoside-diphosphate reductase beta chain: Slit_2630.
Step 6: dCDP <=> dCTP. ATP + dCDP <=> ADP + dCTP (R02326, EC 2.7.4.6). Catalysed by nucleoside-diphosphate kinase: Slit_1410.
Step 7: New starting compound: UDP <=> dUDP. dUDP + Thioredoxin disulfide + H2O <=> Thioredoxin + UDP (R02018, EC 1.17.4.1). Catalysed by ribonucleoside-diphosphate reductase alpha chain: Slit_2241, Slit_2631; ribonucleoside-diphosphate reductase beta chain: Slit_2630.
Step 8: dUDP <=> dUTP. ATP + dUDP <=> ADP + dUTP (R02331, EC 2.7.4.6). Catalysed by nucleoside-diphosphate kinase: Slit_1410.

[Siroheme biosynthesis, glutamyl-tRNA => siroheme (module M00846, complete in this genome)]
Step 1: L-Glutamyl-tRNA(Glu) <=> (S)-4-Amino-5-oxopentanoate. Reaction R04109 (Slit_0255), as in step 2 of module M00121.
Step 2: (S)-4-Amino-5-oxopentanoate <=> 5-Aminolevulinate. Reaction R02272 (Slit_0039), as in step 3 of module M00121.
Step 3: 5-Aminolevulinate <=> Porphobilinogen. Reaction R00036 (Slit_0037), as in step 4 of module M00121.
Step 4: Porphobilinogen <=> Hydroxymethylbilane. Reaction R00084 (Slit_0267), as in step 5 of module M00121.
Step 5: Hydroxymethylbilane <=> Uroporphyrinogen III. Reaction R03165 (Slit_0268), as in step 6 of module M00121.
Step 6: Uroporphyrinogen III <=> Precorrin 2. 2 S-Adenosyl-L-methionine + Uroporphyrinogen III <=> 2 S-Adenosyl-L-homocysteine + Precorrin 2 (R03194, EC 2.1.1.107). Catalysed by uroporphyrin-III C-methyltransferase / precorrin-2 dehydrogenase / sirohydrochlorin ferrochelatase: Slit_1672; uroporphyrin-III C-methyltransferase: Slit_0269.
Step 7: Precorrin 2 <=> Sirohydrochlorin. Precorrin 2 + NAD+ <=> Sirohydrochlorin + NADH + H+ (R03947, EC 1.3.1.76). Catalysed by uroporphyrin-III C-methyltransferase / precorrin-2 dehydrogenase / sirohydrochlorin ferrochelatase: Slit_1672.
Step 8: Sirohydrochlorin <=> Siroheme. Siroheme + 2 H+ <=> Fe2+ + Sirohydrochlorin (R02864, EC 4.99.1.4). Catalysed by uroporphyrin-III C-methyltransferase / precorrin-2 dehydrogenase / sirohydrochlorin ferrochelatase: Slit_1672.

[Ubiquinone biosynthesis, O2-independent, prokaryotes, chorismate (+ polyprenyl-PP) => ubiquinol (module M00989, complete in this genome)]
Step 1: Chorismate <=> 4-Hydroxybenzoate. Reaction R01302 (Slit_0372), as in step 1 of module M00117.
Step 2: 4-Hydroxybenzoate + all-trans-Polyprenyl diphosphate <=> 4-Hydroxy-3-polyprenylbenzoate. Reaction R05000 (Slit_0310), as in step 2 of module M00117.
Step 3: 4-Hydroxy-3-polyprenylbenzoate <=> 2-Polyprenylphenol. Reaction R04985 (Slit_0181, Slit_0429), as in step 3 of module M00117.
Step 4: 2-Polyprenylphenol <=> 2-Polyprenyl-6-hydroxyphenol. 2-Polyprenylphenol + Prephenate + Acceptor <=> 2-Polyprenyl-6-hydroxyphenol + Phenylpyruvate + CO2 + Reduced acceptor (R13439, EC 1.97.1.15). Catalysed by 2-(all-trans-polyprenyl)phenol 6-hydroxylase (prephenate) UbiU: Slit_0583; 2-(all-trans-polyprenyl)phenol 6-hydroxylase (prephenate) UbiV: Slit_0582.
Step 5: 2-Polyprenyl-6-hydroxyphenol <=> 2-Polyprenyl-6-methoxyphenol. Reaction R08769 (Slit_2069), as in step 5 of module M00117.
Step 6: 2-Polyprenyl-6-methoxyphenol <=> 2-Methoxy-6-all-trans-polyprenyl-1,4-benzoquinol. 2-Polyprenyl-6-methoxyphenol + Prephenate + Acceptor <=> 2-Methoxy-6-all-trans-polyprenyl-1,4-benzoquinol + Phenylpyruvate + CO2 + Reduced acceptor (R13440, EC 1.97.1.15). Catalysed by 2-(all-trans-polyprenyl)phenol 6-hydroxylase (prephenate) UbiU: Slit_0583; 2-(all-trans-polyprenyl)phenol 6-hydroxylase (prephenate) UbiV: Slit_0582.
Step 7: 2-Methoxy-6-all-trans-polyprenyl-1,4-benzoquinol <=> 5-Methoxy-2-methyl-3-(all-trans-polyprenyl)benzene-1,4-diol. Reaction R09737 (Slit_0362, Slit_2969), as in step 7 of module M00117.
Step 8: 5-Methoxy-2-methyl-3-(all-trans-polyprenyl)benzene-1,4-diol <=> 3-Demethylubiquinol. 5-Methoxy-2-methyl-3-(all-trans-polyprenyl)benzene-1,4-diol + Prephenate + Acceptor <=> 3-Demethylubiquinol + Phenylpyruvate + CO2 + Reduced acceptor (R13441, EC 1.97.1.15). Catalysed by 2-(all-trans-polyprenyl)phenol 6-hydroxylase (prephenate) UbiU: Slit_0583; 2-(all-trans-polyprenyl)phenol 6-hydroxylase (prephenate) UbiV: Slit_0582.
Step 9: 3-Demethylubiquinol <=> Ubiquinol. Reaction R12657 (Slit_2069), as in step 9 of module M00117.

[PreQ1 biosynthesis, GTP => 7-Aminomethyl-7-deazaguanine (module M00988, complete in this genome)]
Step 1: GTP <=> Formamidopyrimidine nucleoside triphosphate. Reaction R00428 (Slit_0707), as in step 1 of module M00126.
Step 2: Formamidopyrimidine nucleoside triphosphate <=> 2,5-Diaminopyrimidine nucleoside triphosphate. Reaction R05046 (Slit_0707), as in step 2 of module M00126.
Step 3: 2,5-Diaminopyrimidine nucleoside triphosphate <=> 2,5-Diamino-6-(5'-triphosphoryl-3',4'-trihydroxy-2'-oxopentyl)-amino-4-oxopyrimidine. Reaction R05048 (Slit_0707), as in step 3 of module M00126.
Step 4: 2,5-Diamino-6-(5'-triphosphoryl-3',4'-trihydroxy-2'-oxopentyl)-amino-4-oxopyrimidine <=> 7,8-Dihydroneopterin 3'-triphosphate. Reaction R04639 (Slit_0707), as in step 4 of module M00126.
Step 5: 7,8-Dihydroneopterin 3'-triphosphate <=> 6-Carboxy-5,6,7,8-tetrahydropterin. 7,8-Dihydroneopterin 3'-triphosphate + H2O <=> 6-Carboxy-5,6,7,8-tetrahydropterin + Acetaldehyde + Triphosphate (R09959, EC 4.1.2.50). Catalysed by 6-pyruvoyltetrahydropterin/6-carboxytetrahydropterin synthase: Slit_2224.
Step 6: 6-Carboxy-5,6,7,8-tetrahydropterin <=> 7-Carboxy-7-carbaguanine. 6-Carboxy-5,6,7,8-tetrahydropterin <=> 7-Carboxy-7-carbaguanine + Ammonia (R10002, EC 4.3.99.3). Catalysed by 7-carboxy-7-deazaguanine synthase: Slit_0523.
Step 7: 7-Carboxy-7-carbaguanine <=> 7-Cyano-7-carbaguanine. 2 ATP + Ammonia + 7-Carboxy-7-carbaguanine <=> 2 AMP + 2 Diphosphate + 7-Cyano-7-carbaguanine (R09978, EC 6.3.4.20). Catalysed by 7-cyano-7-deazaguanine synthase: Slit_0524.
Step 8: 7-Cyano-7-carbaguanine <=> 7-Aminomethyl-7-carbaguanine. 7-Aminomethyl-7-carbaguanine + 2 NADP+ <=> 7-Cyano-7-carbaguanine + 2 NADPH + 2 H+ (R07605, EC 1.7.1.13). Catalysed by 7-cyano-7-deazaguanine reductase: Slit_1461.

[Methylcitrate cycle (module M00982, complete in this genome)]
Step 1: Oxaloacetate + Propanoyl-CoA <=> 2-Methylcitrate. 2-Methylcitrate + CoA <=> Propanoyl-CoA + Oxaloacetate + H2O (R00931, EC 2.3.3.5). Catalysed by 2-methylcitrate synthase: Slit_1189.
Step 2: 2-Methylcitrate <=> 2-Methyl-trans-aconitate. Reaction R11263. No gene is listed for this step.
Step 3: 2-Methyl-trans-aconitate <=> (Z)-But-2-ene-1,2,3-tricarboxylate. Reaction R11264. No gene is listed for this step.
  Alternative to steps 2-3: 2-Methylcitrate <=> (Z)-But-2-ene-1,2,3-tricarboxylate. 2-Methylcitrate <=> (Z)-But-2-ene-1,2,3-tricarboxylate + H2O (R04424, EC 4.2.1.79). Catalysed by 2-methylcitrate dehydratase: Slit_1188.
Step 4: (Z)-But-2-ene-1,2,3-tricarboxylate <=> (2S,3R)-3-Hydroxybutane-1,2,3-tricarboxylate. (2S,3R)-3-Hydroxybutane-1,2,3-tricarboxylate <=> (Z)-But-2-ene-1,2,3-tricarboxylate + H2O (R04425, EC 4.2.1.99). Catalysed by aconitate hydratase A / 2-methylisocitrate dehydratase: Slit_1305.
Step 5: (2S,3R)-3-Hydroxybutane-1,2,3-tricarboxylate <=> Succinate. (2S,3R)-3-Hydroxybutane-1,2,3-tricarboxylate <=> Pyruvate + Succinate (R00409, EC 4.1.3.30). Catalysed by methylisocitrate lyase: Slit_1190.
Step 6: Succinate <=> Fumarate. Reaction R02164 (Slit_1839, Slit_1838, Slit_1841, Slit_1840), as in step 8 of module M00009.
Step 7: Fumarate <=> (S)-Malate. Reaction R01082 (Slit_1263), as in step 9 of module M00009.
Step 8: (S)-Malate <=> Oxaloacetate. Reaction R00342 (Slit_1842), as in step 10 of module M00009. Alternatively: Reaction R00361 (Slit_0446), as in step 10 of module M00009.

[Shikimate pathway, phosphoenolpyruvate + erythrose-4P => chorismate (module M00022, complete in this genome)]
Step 1: Phosphoenolpyruvate + D-Erythrose 4-phosphate <=> 2-Dehydro-3-deoxy-D-arabino-heptonate 7-phosphate. Phosphoenolpyruvate + D-Erythrose 4-phosphate + H2O <=> 2-Dehydro-3-deoxy-D-arabino-heptonate 7-phosphate + Orthophosphate (R01826, EC 2.5.1.54). Catalysed by 3-deoxy-7-phosphoheptulonate synthase: Slit_0738, Slit_2063.
Step 2: 2-Dehydro-3-deoxy-D-arabino-heptonate 7-phosphate <=> 3-Dehydroquinate. 2-Dehydro-3-deoxy-D-arabino-heptonate 7-phosphate <=> 3-Dehydroquinate + Orthophosphate (R03083, EC 4.2.3.4). Catalysed by shikimate kinase / 3-dehydroquinate synthase: Slit_0113.
Step 3: 3-Dehydroquinate <=> 3-Dehydroshikimate. 3-Dehydroquinate <=> 3-Dehydroshikimate + H2O (R03084, EC 4.2.1.10). Catalysed by 3-dehydroquinate dehydratase II: Slit_2853.
Step 4: 3-Dehydroshikimate <=> Shikimate. Shikimate + NADP+ <=> 3-Dehydroshikimate + NADPH + H+ (R02413, EC 1.1.1.25). Catalysed by shikimate dehydrogenase: Slit_0482.
Step 5: Shikimate <=> Shikimate 3-phosphate. ATP + Shikimate <=> ADP + Shikimate 3-phosphate (R02412, EC 2.7.1.71). Catalysed by shikimate kinase / 3-dehydroquinate synthase: Slit_0113.
Step 6: Shikimate 3-phosphate <=> 5-O-(1-Carboxyvinyl)-3-phosphoshikimate. Phosphoenolpyruvate + Shikimate 3-phosphate <=> Orthophosphate + 5-O-(1-Carboxyvinyl)-3-phosphoshikimate (R03460, EC 2.5.1.19). Catalysed by 3-phosphoshikimate 1-carboxyvinyltransferase: Slit_2061.
Step 7: 5-O-(1-Carboxyvinyl)-3-phosphoshikimate <=> Chorismate. 5-O-(1-Carboxyvinyl)-3-phosphoshikimate <=> Chorismate + Orthophosphate (R01714, EC 4.2.3.5). Catalysed by chorismate synthase: Slit_0339.

[UDP-MurNAc biosynthesis, Fru-6P => UDP-MurNAc (module M00995, complete in this genome)]
Step 1: D-Fructose 6-phosphate <=> D-Glucosamine 6-phosphate. L-Glutamine + D-Fructose 6-phosphate <=> L-Glutamate + D-Glucosamine 6-phosphate (R00768, EC 2.6.1.16). Catalysed by glutamine---fructose-6-phosphate transaminase (isomerizing): Slit_2978.
Step 2: D-Glucosamine 6-phosphate <=> alpha-D-Glucosamine 1-phosphate. alpha-D-Glucosamine 1-phosphate <=> D-Glucosamine 6-phosphate (R02060, EC 5.4.2.10). Catalysed by phosphoglucosamine mutase: Slit_1063.
Step 3: alpha-D-Glucosamine 1-phosphate <=> N-Acetyl-alpha-D-glucosamine 1-phosphate. Acetyl-CoA + alpha-D-Glucosamine 1-phosphate <=> CoA + N-Acetyl-alpha-D-glucosamine 1-phosphate (R05332, EC 2.3.1.157). Catalysed by bifunctional UDP-N-acetylglucosamine pyrophosphorylase / glucosamine-1-phosphate N-acetyltransferase: Slit_2979.
Step 4: N-Acetyl-alpha-D-glucosamine 1-phosphate <=> UDP-N-acetyl-alpha-D-glucosamine. UTP + N-Acetyl-alpha-D-glucosamine 1-phosphate <=> Diphosphate + UDP-N-acetyl-alpha-D-glucosamine (R00416, EC 2.7.7.23). Catalysed by bifunctional UDP-N-acetylglucosamine pyrophosphorylase / glucosamine-1-phosphate N-acetyltransferase: Slit_2979.
Step 5: UDP-N-acetyl-alpha-D-glucosamine <=> UDP-N-acetyl-3-(1-carboxyvinyl)-D-glucosamine. Phosphoenolpyruvate + UDP-N-acetyl-alpha-D-glucosamine <=> UDP-N-acetyl-3-(1-carboxyvinyl)-D-glucosamine + Orthophosphate (R00660, EC 2.5.1.7). Catalysed by UDP-N-acetylglucosamine 1-carboxyvinyltransferase: Slit_0695.
Step 6: UDP-N-acetyl-3-(1-carboxyvinyl)-D-glucosamine <=> UDP-N-acetylmuramate. UDP-N-acetylmuramate + NAD+ <=> UDP-N-acetyl-3-(1-carboxyvinyl)-D-glucosamine + NADH + H+ (R03191, EC 1.3.1.98). Catalysed by UDP-N-acetylmuramate dehydrogenase: Slit_2717. Alternatively: UDP-N-acetylmuramate + NADP+ <=> UDP-N-acetyl-3-(1-carboxyvinyl)-D-glucosamine + NADPH + H+ (R03192, EC 1.3.1.98). Catalysed by UDP-N-acetylmuramate dehydrogenase: Slit_2717.

[Tryptophan biosynthesis, chorismate => tryptophan (module M00023, complete in this genome)]
Step 1: Chorismate <=> Anthranilate. Chorismate + Ammonia <=> Anthranilate + Pyruvate + H2O (R00985, EC 4.1.3.27). Catalysed by anthranilate synthase component I: Slit_0278; anthranilate synthase component II: Slit_0277. Alternatively: Chorismate + L-Glutamine <=> Anthranilate + Pyruvate + L-Glutamate (R00986, EC 4.1.3.27). Catalysed by anthranilate synthase component I: Slit_0278; anthranilate synthase component II: Slit_0277.
Step 2: Anthranilate <=> N-(5-Phospho-D-ribosyl)anthranilate. N-(5-Phospho-D-ribosyl)anthranilate + Diphosphate <=> Anthranilate + 5-Phospho-alpha-D-ribose 1-diphosphate (R01073, EC 2.4.2.18). Catalysed by anthranilate phosphoribosyltransferase: Slit_0276.
Step 3: N-(5-Phospho-D-ribosyl)anthranilate <=> 1-(2-Carboxyphenylamino)-1-deoxy-D-ribulose 5-phosphate (R03509, EC 5.3.1.24). Catalysed by phosphoribosylanthranilate isomerase: Slit_2116.
Step 4: 1-(2-Carboxyphenylamino)-1-deoxy-D-ribulose 5-phosphate <=> Indoleglycerol phosphate. 1-(2-Carboxyphenylamino)-1-deoxy-D-ribulose 5-phosphate <=> Indoleglycerol phosphate + CO2 + H2O (R03508, EC 4.1.1.48). Catalysed by indole-3-glycerol phosphate synthase: Slit_2505.
Step 5: Indoleglycerol phosphate <=> L-Tryptophan. L-Serine + Indoleglycerol phosphate <=> L-Tryptophan + D-Glyceraldehyde 3-phosphate + H2O (R02722, EC 4.2.1.20). Catalysed by tryptophan synthase alpha chain: Slit_2114; tryptophan synthase beta chain: Slit_2115.

[Threonine biosynthesis, aspartate => homoserine => threonine (module M00018, complete in this genome)]
Step 1: L-Aspartate <=> 4-Phospho-L-aspartate. Reaction R00480 (Slit_1506), as in step 1 of module M00016.
Step 2: 4-Phospho-L-aspartate <=> L-Aspartate 4-semialdehyde. Reaction R02291 (Slit_2121), as in step 2 of module M00016.
Step 3: L-Aspartate 4-semialdehyde <=> L-Homoserine. L-Homoserine + NAD+ <=> L-Aspartate 4-semialdehyde + NADH + H+ (R01773, EC 1.1.1.3). Catalysed by homoserine dehydrogenase: Slit_2218. Alternatively: L-Homoserine + NADP+ <=> L-Aspartate 4-semialdehyde + NADPH + H+ (R01775, EC 1.1.1.3). Catalysed by homoserine dehydrogenase: Slit_2218.
Step 4: L-Homoserine <=> O-Phospho-L-homoserine. ATP + L-Homoserine <=> ADP + O-Phospho-L-homoserine (R01771, EC 2.7.1.39). Catalysed by homoserine kinase type II: Slit_2836.
Step 5: O-Phospho-L-homoserine <=> L-Threonine. O-Phospho-L-homoserine + H2O <=> L-Threonine + Orthophosphate (R01466, EC 4.2.3.1). Catalysed by threonine synthase: Slit_2217.

[Pyrimidine deoxyribonucleotide biosynthesis, UDP => dTTP (module M00938, complete in this genome)]
Step 1: UDP <=> dUDP. Reaction R02018 (Slit_2241, Slit_2631, Slit_2630), as in step 7 of module M00053.
Step 2: dUDP <=> dUTP. Reaction R02331 (Slit_1410), as in step 8 of module M00053.
Step 3: dUTP <=> dUMP. dUTP + H2O <=> dUMP + Diphosphate (R02100, EC 3.6.1.23). Catalysed by dUTP diphosphatase: Slit_0750.
Step 4: dUMP <=> dTMP. dUMP + 5,10-Methylenetetrahydrofolate <=> Dihydrofolate + dTMP (R02101, EC 2.1.1.45). Catalysed by thymidylate synthase: Slit_2520.
Step 5: dTMP <=> dTDP. ATP + dTMP <=> ADP + dTDP (R02094, EC 2.7.4.9). Catalysed by dTMP kinase: Slit_1535.
Step 6: dTDP <=> dTTP. ATP + dTDP <=> ADP + dTTP (R02093, EC 2.7.4.6). Catalysed by nucleoside-diphosphate kinase: Slit_1410.

[Ornithine biosynthesis, glutamate => ornithine (module M00028, complete in this genome)]
Step 1: L-Glutamate <=> N-Acetyl-L-glutamate. Acetyl-CoA + L-Glutamate <=> CoA + N-Acetyl-L-glutamate (R00259, EC 2.3.1.1). Catalysed by glutamate N-acetyltransferase / amino-acid N-acetyltransferase: Slit_2706; amino-acid N-acetyltransferase: Slit_2948.
Step 2: N-Acetyl-L-glutamate <=> N-Acetyl-L-glutamate 5-phosphate. ATP + N-Acetyl-L-glutamate <=> ADP + N-Acetyl-L-glutamate 5-phosphate (R02649, EC 2.7.2.8). Catalysed by acetylglutamate kinase: Slit_0735.
Step 3: N-Acetyl-L-glutamate 5-phosphate <=> N-Acetyl-L-glutamate 5-semialdehyde. N-Acetyl-L-glutamate 5-semialdehyde + Orthophosphate + NADP+ <=> N-Acetyl-L-glutamate 5-phosphate + NADPH + H+ (R03443, EC 1.2.1.38). Catalysed by N-acetyl-gamma-glutamyl-phosphate reductase: Slit_2455.
Step 4: N-Acetyl-L-glutamate 5-semialdehyde <=> N-Acetylornithine. N-Acetylornithine + 2-Oxoglutarate <=> N-Acetyl-L-glutamate 5-semialdehyde + L-Glutamate (R02283, EC 2.6.1.11). Catalysed by acetylornithine/N-succinyldiaminopimelate aminotransferase: Slit_1024.
Step 5: N-Acetylornithine <=> L-Ornithine. N-Acetylornithine + L-Glutamate <=> L-Ornithine + N-Acetyl-L-glutamate (R02282, EC 2.3.1.35). Catalysed by glutamate N-acetyltransferase / amino-acid N-acetyltransferase: Slit_2706.

[Guanine ribonucleotide biosynthesis, IMP => GDP,GTP (module M00050, complete in this genome)]
Step 1: IMP <=> Xanthosine 5'-phosphate. IMP + NAD+ + H2O <=> Xanthosine 5'-phosphate + NADH + H+ (R01130, EC 1.1.1.205). Catalysed by IMP dehydrogenase: Slit_1465.
Step 2: Xanthosine 5'-phosphate <=> GMP. ATP + Xanthosine 5'-phosphate + Ammonia <=> AMP + Diphosphate + GMP (R01230, EC 6.3.5.2). Catalysed by GMP synthase (glutamine-hydrolysing): Slit_1466. Alternatively: ATP + Xanthosine 5'-phosphate + L-Glutamine + H2O <=> AMP + Diphosphate + GMP + L-Glutamate (R01231, EC 6.3.5.2). Catalysed by GMP synthase (glutamine-hydrolysing): Slit_1466.
Step 3: GMP <=> GDP. ATP + GMP <=> ADP + GDP (R00332, EC 2.7.4.8). Catalysed by guanylate kinase: Slit_0400.
Step 4: GDP <=> GTP. ATP + GDP <=> ADP + GTP (R00330, EC 2.7.4.6). Catalysed by nucleoside-diphosphate kinase: Slit_1410.

[Pyrimidine ribonucleotide biosynthesis, UMP => UDP/UTP,CDP/CTP (module M00052, complete in this genome)]
Step 1: UMP <=> UDP. ATP + UMP <=> ADP + UDP (R00158, EC 2.7.4.22). Catalysed by uridylate kinase: Slit_1649.
Step 2: UDP <=> UTP. ATP + UDP <=> ADP + UTP (R00156, EC 2.7.4.6). Catalysed by nucleoside-diphosphate kinase: Slit_1410.
Step 3: UTP <=> CTP. ATP + UTP + Ammonia <=> ADP + Orthophosphate + CTP (R00571, EC 6.3.4.2). Catalysed by CTP synthase: Slit_1886. Alternatively: ATP + UTP + L-Glutamine + H2O <=> ADP + Orthophosphate + CTP + L-Glutamate (R00573, EC 6.3.4.2). Catalysed by CTP synthase: Slit_1886.
Step 4: CTP <=> CDP. ATP + CDP <=> ADP + CTP (R00570, EC 2.7.4.6). Catalysed by nucleoside-diphosphate kinase: Slit_1410.

[ADP-LDmanHep biosynthesis, sedoheptulose-7P => ADP-LDmanHep (module M00064, complete in this genome)]
Step 1: Sedoheptulose 7-phosphate <=> D-glycero-beta-D-manno-Heptose 7-phosphate (R05645, EC 5.3.1.28). Catalysed by D-sedoheptulose 7-phosphate isomerase: Slit_2965.
Step 2: D-glycero-beta-D-manno-Heptose 7-phosphate <=> D-glycero-beta-D-manno-Heptose 1,7-bisphosphate. ATP + D-glycero-beta-D-manno-Heptose 7-phosphate <=> ADP + D-glycero-beta-D-manno-Heptose 1,7-bisphosphate (R05646, EC 2.7.1.167). Catalysed by D-glycero-beta-D-manno-heptose-7-phosphate kinase: Slit_2055.
Step 3: D-glycero-beta-D-manno-Heptose 1,7-bisphosphate <=> D-glycero-beta-D-manno-Heptose 1-phosphate. D-glycero-beta-D-manno-Heptose 1,7-bisphosphate + H2O <=> D-glycero-beta-D-manno-Heptose 1-phosphate + Orthophosphate (R05647, EC 3.1.3.82). Catalysed by D-glycero-D-manno-heptose 1,7-bisphosphate phosphatase: Slit_0470.
Step 4: D-glycero-beta-D-manno-Heptose 1-phosphate <=> ADP-D-glycero-beta-D-manno-heptose. ATP + D-glycero-beta-D-manno-Heptose 1-phosphate <=> Diphosphate + ADP-D-glycero-beta-D-manno-heptose (R05644, EC 2.7.7.70). Catalysed by D-glycero-beta-D-manno-heptose 1-phosphate adenylyltransferase: Slit_2967.
Step 5: ADP-D-glycero-beta-D-manno-heptose <=> ADP-L-glycero-beta-D-manno-heptose (R05176, EC 5.1.3.20). Catalysed by ADP-L-glycero-D-manno-heptose 6-epimerase: Slit_2054.

[NAD biosynthesis, aspartate => quinolinate => NAD (module M00115, complete in this genome)]
Step 1: L-Aspartate <=> Iminoaspartate. L-Aspartate + Oxygen <=> Iminoaspartate + Hydrogen peroxide (R00481, EC 1.4.3.16). Catalysed by L-aspartate oxidase: Slit_1273.
Step 2: Iminoaspartate <=> Quinolinate. Quinolinate + 2 H2O + Orthophosphate <=> Iminoaspartate + Glycerone phosphate (R04292, EC 2.5.1.72). Catalysed by quinolinate synthase: Slit_0977.
Step 3: Quinolinate <=> Nicotinate D-ribonucleotide. Nicotinate D-ribonucleotide + Diphosphate + CO2 <=> Quinolinate + 5-Phospho-alpha-D-ribose 1-diphosphate (R03348, EC 2.4.2.19). Catalysed by nicotinate-nucleotide pyrophosphorylase (carboxylating): Slit_2204.
Step 4: Nicotinate D-ribonucleotide <=> Deamino-NAD+. ATP + Nicotinate D-ribonucleotide <=> Diphosphate + Deamino-NAD+ (R03005, EC 2.7.7.18). Catalysed by nicotinate-nucleotide adenylyltransferase: Slit_2748.
Step 5: Deamino-NAD+ <=> NAD+. ATP + Deamino-NAD+ + L-Glutamine + H2O <=> AMP + Diphosphate + NAD+ + L-Glutamate (R00257, EC 6.3.5.1). Catalysed by NAD+ synthase (glutamine-hydrolysing): Slit_1654.

[Coenzyme A biosynthesis, pantothenate => CoA (module M00120, complete in this genome)]
Step 1: Pantothenate <=> D-4'-Phosphopantothenate. ATP + Pantothenate <=> ADP + D-4'-Phosphopantothenate (R03018, EC 2.7.1.33). Catalysed by type III pantothenate kinase: Slit_0454.
Step 2: D-4'-Phosphopantothenate <=> (R)-4'-Phosphopantothenoyl-L-cysteine. CTP + D-4'-Phosphopantothenate + L-Cysteine <=> CMP + Diphosphate + (R)-4'-Phosphopantothenoyl-L-cysteine (R04231, EC 6.3.2.5). Catalysed by phosphopantothenoylcysteine decarboxylase / phosphopantothenate---cysteine ligase: Slit_0751.
Step 3: (R)-4'-Phosphopantothenoyl-L-cysteine <=> Pantetheine 4'-phosphate. (R)-4'-Phosphopantothenoyl-L-cysteine <=> Pantetheine 4'-phosphate + CO2 (R03269, EC 4.1.1.36). Catalysed by phosphopantothenoylcysteine decarboxylase / phosphopantothenate---cysteine ligase: Slit_0751.
Step 4: Pantetheine 4'-phosphate <=> Dephospho-CoA. ATP + Pantetheine 4'-phosphate <=> Diphosphate + Dephospho-CoA (R03035, EC 2.7.7.3). Catalysed by pantetheine-phosphate adenylyltransferase: Slit_2365.
Step 5: Dephospho-CoA <=> CoA. ATP + Dephospho-CoA <=> ADP + CoA (R00130, EC 2.7.1.24). Catalysed by dephospho-CoA kinase: Slit_2701.

[Biotin biosynthesis, pimeloyl-ACP/CoA => biotin (module M00123, complete in this genome)]
Step 1: Pimeloyl-[acyl-carrier protein] <=> 8-Amino-7-oxononanoate. Pimeloyl-[acyl-carrier protein] + L-Alanine <=> 8-Amino-7-oxononanoate + Acyl-carrier protein + CO2 (R10124, EC 2.3.1.47). Catalysed by 8-amino-7-oxononanoate synthase: Slit_2588.
Step 2: New starting compound: Pimeloyl-CoA <=> 8-Amino-7-oxononanoate. Pimeloyl-CoA + L-Alanine <=> 8-Amino-7-oxononanoate + CoA + CO2 (R03210, EC 2.3.1.47). Catalysed by 8-amino-7-oxononanoate synthase: Slit_2588.
Step 3: 8-Amino-7-oxononanoate <=> 7,8-Diaminononanoate. S-Adenosyl-L-methionine + 8-Amino-7-oxononanoate <=> S-Adenosyl-4-methylthio-2-oxobutanoate + 7,8-Diaminononanoate (R03231, EC 2.6.1.62). Catalysed by adenosylmethionine---8-amino-7-oxononanoate aminotransferase: Slit_0184.
Step 4: 7,8-Diaminononanoate <=> Dethiobiotin. ATP + 7,8-Diaminononanoate + CO2 <=> ADP + Orthophosphate + Dethiobiotin (R03182, EC 6.3.3.3). Catalysed by dethiobiotin synthetase: Slit_2585.
